One subsystem of metacyc_16_0_correct_with_REVERSE (sthiele/pyasp), a genome-scale metabolic model of an organism or community that the file does not name: 4 reactions.
The model file names no subsystems; reactions are grouped by the subsystem or pathway that their identifiers have in BiGG, VMH, KEGG or MetaCyc, so a group may be only a fragment of its pathway.

reaction | equation | compartment | EC | gene rule | PMID
acetyl-CoA:[acyl-carrier-protein] S-acetyltransferase | acetyl-CoA: C23H34N7O17P3S + a holo-[acp]: <-> coenzyme A: C21H32N7O16P3S + an acetyl-[acp]: | CCO-CYTOSOL | - | - | -
malonyl-ACP:[acyl-carrier-protein] transferase | a holo-[acp]: + malonyl-CoA: C24H33N7O19P3S + H+: H <-> coenzyme A: C21H32N7O16P3S + a malonyl-[acp]: | CCO-CYTOSOL | - | - | -
Malonyl-ACP decarboxylase | a malonyl-[acp]: -> an acetyl-[acp]: + CO2: CO2 | CCO-CYTOSOL | - | - | -
RXN0-5055 | acetyl-CoA: C23H34N7O17P3S + a carboxylated-biotinylated [BCCP dimer]: <-> malonyl-CoA: C24H33N7O19P3S + a biotinylated [BCCP dimer]: | CCO-CYTOSOL | - | - | -

Subsystem: superpathway of fatty acid biosynthesis initiation (E. coli)